CA2 (SystemsBioinformatics/pub-data): Fatty acid synthesis
Organism: an organism or community that the file does not name
13 reactions and 4 genes.
The model file names no subsystems; reactions are grouped by the subsystem or pathway that their identifiers have in BiGG, VMH, KEGG or MetaCyc, so a group may be only a fragment of its pathway.

reaction | equation | compartment | EC | gene rule | PMID
Fatty acid biosynthesis (n-C10:0) | 11 H+ + 8 NADPH + Acetoacetyl-ACP + 3 Malonyl-[acyl-carrier protein] -> 4 H2O + 8 NADP+ + 3 CO2 + 3 Acyl carrier protein + Decanoyl-ACP (n-C10:0ACP) | cytosol | - | (BP0813 and BP3306) or (BP2554 and BP3306) | -
Fatty acid biosynthesis (n-C12:0) | 3 H+ + 2 NADPH + Malonyl-[acyl-carrier protein] + Decanoyl-ACP (n-C10:0ACP) -> H2O + 2 NADP+ + CO2 + Acyl carrier protein + Dodecanoyl-ACP (n-C12:0ACP) | cytosol | - | (BP0813 and BP3306) or (BP2554 and BP3306) | -
Fatty acid biosynthesis (n-C14:0) | 3 H+ + 2 NADPH + Malonyl-[acyl-carrier protein] + Dodecanoyl-ACP (n-C12:0ACP) -> H2O + 2 NADP+ + CO2 + Acyl carrier protein + Myristoyl-ACP (n-C14:0ACP) | cytosol | - | (BP0813 and BP3306) or (BP2554 and BP3306) | -
Fatty acid biosynthesis (n-C16:0) | 3 H+ + 2 NADPH + Malonyl-[acyl-carrier protein] + Myristoyl-ACP (n-C14:0ACP) -> H2O + 2 NADP+ + CO2 + Acyl carrier protein + Palmitoyl-ACP (n-C16:0ACP) | cytosol | - | (BP0813 and BP3306) or (BP2554 and BP3306) | -
Fatty acid biosynthesis (n-C18:0) | 3 H+ + 2 NADPH + Malonyl-[acyl-carrier protein] + Palmitoyl-ACP (n-C16:0ACP) -> H2O + 2 NADP+ + CO2 + Acyl carrier protein + Octadecanoyl-ACP (n-C18:0ACP) | cytosol | - | (BP0813 and BP3306) or (BP2554 and BP3306) | -
Fatty acid biosynthesis (n-C18:1) | 2 H+ + NADPH + Malonyl-[acyl-carrier protein] + Palmitoyl-ACP (n-C16:0ACP) -> H2O + NADP+ + CO2 + Acyl carrier protein + Cis-octadec-11-enoyl-[acyl-carrier protein] (n-C18:1) | cytosol | - | (BP0813 and BP3306) or (BP2554 and BP3306) | -
KAS HP2 | 2 H+ + NADPH + Malonyl-[acyl-carrier protein] + Palmitoyl-ACP (n-C16:0ACP) -> NADP+ + CO2 + Acyl carrier protein + (R)-3-Hydroxyoctadecanoyl-[acyl-carrier protein] | cytosol | - | (BP0813 and BP3306) or (BP2554 and BP3306) | -
Fatty acid biosynthesis (n-C16:1) | 2 H+ + NADPH + Malonyl-[acyl-carrier protein] + Myristoyl-ACP (n-C14:0ACP) -> H2O + NADP+ + CO2 + Acyl carrier protein + Cis-hexadec-9-enoyl-[acyl-carrier protein] (n-C16:1) | cytosol | - | (BP0813 and BP3306) or (BP2554 and BP3306) | -
KAS HP | 2 H+ + NADPH + Malonyl-[acyl-carrier protein] + Myristoyl-ACP (n-C14:0ACP) -> NADP+ + CO2 + Acyl carrier protein + R-3-hydroxypalmitoyl-[acyl-carrier protein] | cytosol | - | (BP0813 and BP3306) or (BP2554 and BP3306) | -
Fatty acid biosynthesis (n-C14:1) | 2 H+ + NADPH + Malonyl-[acyl-carrier protein] + Dodecanoyl-ACP (n-C12:0ACP) -> H2O + NADP+ + CO2 + Acyl carrier protein + Cis-tetradec-7-enoyl-[acyl-carrier protein] (n-C14:1) | cytosol | - | (BP0813 and BP3306) or (BP2554 and BP3306) | -
B-ketoacyl synthetase (octadecanoate) | 23 H+ + 16 NADPH + 8 Malonyl-CoA + Acetyl-CoA -> 7 H2O + 9 CoA + 16 NADP+ + Octadecanoate (n-C18:0) + 8 CO2 | cytosol | 2.3.1.41 | BP1163 | -
B-ketoacyl synthetase (n-C18:1) | 22 H+ + 15 NADPH + 8 Malonyl-CoA + Acetyl-CoA -> 7 H2O + 9 CoA + 15 NADP+ + Octadecenoate (n-C18:1) + 8 CO2 | cytosol | - | BP1163 | -
B-ketoacyl synthetase (n-C16:1) | 19 H+ + 13 NADPH + 7 Malonyl-CoA + Acetyl-CoA -> 6 H2O + 8 CoA + 13 NADP+ + Hexadecenoate (n-C16:1) + 7 CO2 | cytosol | - | BP1163 | -